Exopolysaccharide biosynthesis - Methylomonas sp. LL1
KEGG pathway mell00543
Organism: Methylomonas sp. LL1 (Prokaryotes > Bacteria > other Gammaproteobacteria > Methylomonas)
The steps and any description are KEGG's general ones. This genome's genes are matched to them by orthology.
Class: Metabolism > Glycan biosynthesis and metabolism

Extracellular polysaccharides or exopolysaccharides (EPS) are diverse macromolecules synthesized by microorganisms and secreted into the surrounding environment. Major parts of biofilms for bacterial communities are formed by exopolysaccharides, such as colonic acid, alginate, Psl polysaccharide, poly-N-acetyl-glucosamine and vibrio polysaccharide. Other examples of EPSs include amylovoran and stewartan in plant-pathogenic bacteria, as well as industrially used xanthan.

Genes:
- IVG45_18100: putative colanic acid biosynthesis acetyltransferase [K03818; EC 2.3.1.-]
- IVG45_18145: undecaprenyl/decaprenyl-phosphate alpha-N-acetylglucosaminyl 1-phosphate transferase [K02851; EC 2.7.8.33, 2.7.8.35]
- pgaC (IVG45_11005): poly-beta-1,6 N-acetyl-D-glucosamine synthase [K11936; EC 2.4.1.-]
- pgaC (IVG45_18700): poly-beta-1,6 N-acetyl-D-glucosamine synthase [K11936; EC 2.4.1.-]
- pgaD (IVG45_11000): poly-beta-1,6-N-acetyl-D-glucosamine biosynthesis protein PgaD [K11937]
- pgaD (IVG45_18695): poly-beta-1,6-N-acetyl-D-glucosamine biosynthesis protein PgaD [K11937]
- cysE (IVG45_01245): serine O-acetyltransferase [K00640; EC 2.3.1.30]
- cysE (IVG45_07490): serine O-acetyltransferase [K00640; EC 2.3.1.30]
- IVG45_07865: serine acetyltransferase [K00640; EC 2.3.1.30]
